Phenylobacterium-zucineum (paromita98/RECONSTRUCTION-OF-GENOME-SCALE-METABOLIC-MODEL): cholesterol degradation to androstenedione I (cholesterol oxidase)
Organism: Phenylobacterium zucineum
41 reactions and 5 genes.

1. Succinyl-CoA:acetyl-CoA C-acyltransferase, EC 2.3.1.9, 2.3.1.16
   CoA + 3-Oxoadipyl-CoA -> Acetyl-CoA + Succinyl-CoA  (cytosol)
   Genes: NC_011144_1_3651537_3652730 or NC_011144_1_438649_439815

2. acetyl-CoA:propanoyl-CoA 2-C-acetyltransferase, EC 2.3.1.9, 2.3.1.16
   Acetyl-CoA + Propionyl-CoA <-> CoA + 2-Methylacetoacetyl-CoA  (cytosol)
   Genes: NC_011144_1_3651537_3652730 or NC_011144_1_438649_439815

3. butanoyl-CoA:acetyl-CoA C-butanoyltransferase, EC 2.3.1.9, 2.3.1.16
   Acetyl-CoA + Butyryl-CoA <-> CoA + 3-Oxohexanoyl-CoA  (cytosol)
   Genes: NC_011144_1_3651537_3652730 or NC_011144_1_438649_439815

4. (S)-Hydroxyhexanoyl-CoA:NAD+ oxidoreductase, EC 1.1.1.35
   NAD + (S)-Hydroxyhexanoyl-CoA <-> H+ + NADH + 3-Oxohexanoyl-CoA  (cytosol)
   Genes: NC_011144_1_3649523_3651433

5. Octanoyl-CoA:acetyl-CoA C-acyltransferase, EC 2.3.1.9, 2.3.1.16
   Acetyl-CoA + Octanoyl-CoA <-> CoA + 3-Oxodecanoyl-CoA  (cytosol)
   Genes: NC_011144_1_3651537_3652730 or NC_011144_1_438649_439815

6. (S)-Hydroxydecanoyl-CoA:NAD+ oxidoreductase, EC 1.1.1.35
   NAD + (S)-Hydroxydecanoyl-CoA <-> H+ + NADH + 3-Oxodecanoyl-CoA  (cytosol)
   Genes: NC_011144_1_3649523_3651433

7. myristoyl-CoA:acetylCoA C-myristoyltransferase, EC 2.3.1.9, 2.3.1.16
   Acetyl-CoA + Myristoyl-CoA <-> CoA + 3-Oxopalmitoyl-CoA  (cytosol)
   Genes: NC_011144_1_3651537_3652730 or NC_011144_1_438649_439815

8. (S)-3-Hydroxyhexadecanoyl-CoA:NAD+ oxidoreductase, EC 1.1.1.35
   NAD + (S)-3-Hydroxyhexadecanoyl-CoA <-> H+ + NADH + 3-Oxopalmitoyl-CoA  (cytosol)
   Genes: NC_011144_1_3649523_3651433

9. Decanoyl-CoA:acetyl-CoA C-acyltransferase, EC 2.3.1.9, 2.3.1.16
   Acetyl-CoA + Decanoyl-CoA <-> CoA + 3-Oxododecanoyl-CoA  (cytosol)
   Genes: NC_011144_1_3651537_3652730 or NC_011144_1_438649_439815

10. (S)-3-Hydroxydodecanoyl-CoA:NAD+ oxidoreductase, EC 1.1.1.35
   NAD + (S)-3-Hydroxydodecanoyl-CoA <-> H+ + NADH + 3-Oxododecanoyl-CoA  (cytosol)
   Genes: NC_011144_1_3649523_3651433

11. Hexanoyl-CoA:acetyl-CoA C-acyltransferase, EC 2.3.1.9, 2.3.1.16
   Acetyl-CoA + Hexanoyl-CoA <-> CoA + 3-Oxooctanoyl-CoA  (cytosol)
   Genes: NC_011144_1_3651537_3652730 or NC_011144_1_438649_439815

12. (S)-Hydroxyoctanoyl-CoA:NAD+ oxidoreductase, EC 1.1.1.35
   NAD + (S)-Hydroxyoctanoyl-CoA <-> H+ + NADH + 3-Oxooctanoyl-CoA  (cytosol)
   Genes: NC_011144_1_3649523_3651433

13. rxn03796, EC 2.3.1.9, 2.3.1.16
   CoA + Benzoyl acetyl-CoA <-> H+ + Acetyl-CoA + Benzoyl-CoA  (cytosol)
   Genes: NC_011144_1_3651537_3652730 or NC_011144_1_438649_439815

14. Acyl-CoA:acetyl-CoA C-acyltransferase, EC 2.3.1.9, 2.3.1.16
   Acetyl-CoA + Acyl-CoA <-> CoA + 3-Oxoacyl-CoA  (cytosol)
   Genes: NC_011144_1_3651537_3652730 or NC_011144_1_438649_439815

15. (3S)-3-Hydroxyacyl-CoA:NAD+ oxidoreductase, EC 1.1.1.35
   NAD + (S)-3-Hydroxyacyl-CoA <-> H+ + NADH + 3-Oxoacyl-CoA  (cytosol)
   Genes: NC_011144_1_3649523_3651433

16. Lauroyl-CoA:acetyl-CoA C-acyltransferase, EC 2.3.1.9, 2.3.1.16
   Acetyl-CoA + Lauroyl-CoA <-> CoA + 3-Oxotetradecanoyl-CoA  (cytosol)
   Genes: NC_011144_1_3651537_3652730 or NC_011144_1_438649_439815

17. (S)-3-Hydroxytetradecanoyl-CoA:NAD+ oxidoreductase, EC 1.1.1.35
   H+ + NADH + 3-Oxotetradecanoyl-CoA -> NAD + (S)-3-Hydroxytetradecanoyl-CoA  (cytosol)
   Genes: NC_011144_1_3649523_3651433

18. rxn07681, EC 2.3.1.9, 2.3.1.16
   Acetyl-CoA + OPC6-CoA <-> CoA + 3-Oxo-OPC8-CoA  (cytosol)
   Genes: NC_011144_1_3651537_3652730 or NC_011144_1_438649_439815

19. rxn07680, EC 1.1.1.35
   NAD + 3-Hydroxy-OPC8-CoA <-> H+ + NADH + 3-Oxo-OPC8-CoA  (cytosol)
   Genes: NC_011144_1_3649523_3651433

20. rxn07685, EC 2.3.1.9, 2.3.1.16
   Acetyl-CoA + OPC4-CoA <-> CoA + 3-Oxo-OPC6-CoA  (cytosol)
   Genes: NC_011144_1_3651537_3652730 or NC_011144_1_438649_439815

21. rxn07684, EC 1.1.1.35
   NAD + 3-Hydroxy-OPC6-CoA <-> H+ + NADH + 3-Oxo-OPC6-CoA  (cytosol)
   Genes: NC_011144_1_3649523_3651433

22. rxn07689, EC 2.3.1.9, 2.3.1.16
   Acetyl-CoA + (+)-7-Isojasmonic acid CoA <-> CoA + 3-Oxo-OPC4-CoA  (cytosol)
   Genes: NC_011144_1_3651537_3652730 or NC_011144_1_438649_439815

23. rxn07688, EC 1.1.1.35
   NAD + 3-Hydroxy-OPC4-CoA <-> H+ + NADH + 3-Oxo-OPC4-CoA  (cytosol)
   Genes: NC_011144_1_3649523_3651433

24. rxn07727, EC 2.3.1.9, 2.3.1.16
   Acetyl-CoA + (4Z,7Z,10Z,13Z,16Z,19Z)-Docosahexaenoyl-CoA <-> CoA + (6Z,9Z,12Z,15Z,18Z,21Z)-3-Oxotetracosahexa-6,9,12,15,18,21-enoyl-CoA  (cytosol)
   Genes: NC_011144_1_3651537_3652730 or NC_011144_1_438649_439815

25. rxn07743, EC 2.3.1.9, 2.3.1.16
   Acetyl-CoA + (4Z,7Z,10Z,13Z,16Z)-Docosapentaenoyl-CoA <-> CoA + (6Z,9Z,12Z,15Z,18Z)-3-Oxotetracosapenta-6,9,12,15,18-enoyl-CoA  (cytosol)
   Genes: NC_011144_1_3651537_3652730 or NC_011144_1_438649_439815

26. 7-methyl-3-oxo-6-octenoyl-CoA:acetyl-CoA C-acyltransferase, EC 2.3.1.9, 2.3.1.16
   CoA + 7-Methyl-3-oxo-6-octenoyl-CoA <-> Acetyl-CoA + 5-Methylhex-4-enoyl-CoA  (cytosol)
   Genes: NC_011144_1_3651537_3652730 or NC_011144_1_438649_439815

27. 3-methylcrotonyl-CoA:acetyl-CoA C-acyltransferase, EC 2.3.1.9, 2.3.1.16
   CoA + 5-Methyl-3-oxo-4-hexenoyl-CoA <-> H+ + Acetyl-CoA + Dimethylacryloyl-CoA  (cytosol)
   Genes: NC_011144_1_3651537_3652730 or NC_011144_1_438649_439815

28. (S)-3-Hydroxybutanoyl-CoA:NAD+ oxidoreductase, EC 1.1.1.35
   NAD + (S)-3-Hydroxybutyryl-CoA <-> H+ + NADH + Acetoacetyl-CoA  (cytosol)
   Genes: NC_011144_1_3649523_3651433

29. 3alpha,7alpha,24-trihydroxy-5beta-cholestanoyl-CoA:NAD+ oxidoreductase, EC 1.1.1.35
   NAD + 3alpha,7alpha,24-Trihydroxy-5beta-cholestanoyl-CoA <-> H+ + NADH + 3alpha,7alpha-Dihydroxy-5beta-24-oxocholestanoyl-CoA  (cytosol)
   Genes: NC_011144_1_3649523_3651433

30. acetyl-CoA C-acyltransferase, putative / 3-ketoacyl-CoA thiolase, putative, EC 2.3.1.9, 2.3.1.16
   CoA + 3alpha,7alpha-Dihydroxy-5beta-24-oxocholestanoyl-CoA -> Propionyl-CoA + Chenodeoxyglycocholoyl-CoA  (cytosol)
   Genes: NC_011144_1_3651537_3652730 or NC_011144_1_438649_439815

31. 3alpha,7alpha,12alpha-trihydroxy-5beta-cholanoyl-CoA:propanoyl-CoA C-acyltransferase, EC 2.3.1.176, 2.3.1.154
   Propionyl-CoA + Choloyl-CoA <-> CoA + 3alpha,7alpha,12alpha-Trihydroxy-5beta-24-oxocholestanoyl-CoA  (cytosol)
   Genes: NC_011144_1_2899661_2898537

32. 3alpha,7alpha,12alpha,24-tetrahydroxy-5beta-cholestanoyl-CoA:NAD+ oxidoreductase, EC 1.1.1.35
   NAD + 3alpha,7alpha,12alpha,24-Tetrahydroxy-5beta-cholestanoyl-CoA <-> H+ + NADH + 3alpha,7alpha,12alpha-Trihydroxy-5beta-24-oxocholestanoyl-CoA  (cytosol)
   Genes: NC_011144_1_3649523_3651433

33. 3alpha,7alpha,12alpha,24-tetrahydroxy-5beta-cholestanoyl-CoA:NAD+ oxidoreductase, EC 1.1.1.35
   NAD + (24R,25R)-3alpha,7alpha,12alpha,24-Tetrahydroxy-5beta-cholestan-26- oyl-CoA <-> H+ + NADH + 3alpha,7alpha,12alpha-Trihydroxy-5beta-24-oxocholestanoyl-CoA  (cytosol)
   Genes: NC_011144_1_3649523_3651433

34. 4,8,12-Trimethyltridecanoyl-CoA:propanoyl-CoA C2-4,8,12-trimethyltridecanoyltransferase, EC 2.3.1.176, 2.3.1.154
   Propionyl-CoA + 4,8,12-Trimethyltridecanoyl-CoA <-> CoA + 3-Oxopristanoyl-CoA  (cytosol)
   Genes: NC_011144_1_2899661_2898537

35. Propanoyl-CoA:acetyl-CoA C-acyltransferase, EC 2.3.1.176, 2.3.1.154
   Propionyl-CoA + Chenodeoxycholoyl-CoA <-> CoA + 3alpha,7alpha-Dihydroxy-5beta-24-oxocholestanoyl-CoA  (cytosol)
   Genes: NC_011144_1_2899661_2898537

36. (3S)-3-Hydroxyacyl-CoA:NAD+ oxidoreductase, EC 1.1.1.35
   NAD + (Hydroxymethylphenyl)succinyl-CoA <-> H+ + NADH + Benzoylsuccinyl-CoA  (cytosol)
   Genes: NC_011144_1_3649523_3651433

37. (S)-3-hydroxyacyl-CoA:NAD+ oxidoreductase, EC 1.1.1.35
   H+ + NADH + 3-Oxoadipyl-CoA -> NAD + (3S)-3-Hydroxyadipyl-CoA  (cytosol)
   Genes: NC_011144_1_3649523_3651433

38. 3-hydroxy-5-methylhex-4-enoyl-CoA:NAD+ oxidoreductase, EC 1.1.1.35
   NAD + 3-Hydroxy-5-methylhex-4-enoyl-CoA <-> H+ + NADH + 5-Methyl-3-oxo-4-hexenoyl-CoA  (cytosol)
   Genes: NC_011144_1_3649523_3651433

39. 3-hydroxyacyl-CoA dehydrogenase (3-oxooctadecanoyl-CoA), EC 1.1.1.35
   NAD + (S)-3-Hydroxyoctadecanoyl-CoA -> H+ + NADH + 3-Oxostearoyl-CoA  (cytosol)
   Genes: NC_011144_1_3649523_3651433

40. 3-ketoacyl-CoA thiolase, EC 2.3.1.9, 2.3.1.16
   CoA + 3-Oxostearoyl-CoA -> H+ + Acetyl-CoA + Palmitoyl-CoA  (cytosol)
   Genes: NC_011144_1_3651537_3652730 or NC_011144_1_438649_439815

41. 3-Hydroxy-2-methylpropanoate:NAD+ oxidoreductase, EC 1.1.1.35
   NAD + (2R)-3-hydroxy-2-methylpropanoate <-> H+ + NADH + (2S)-2-methyl-3-oxopropanoate  (cytosol)
   Genes: NC_011144_1_3649523_3651433 or NC_011144_1_1883576_1882701

Genes: NC_011144_1_3651537_3652730, NC_011144_1_438649_439815, NC_011144_1_3649523_3651433, NC_011144_1_2899661_2898537, NC_011144_1_1883576_1882701